One subsystem of AGORA2 Escherichia coli 8 0569, a genome-scale metabolic model of Escherichia coli 8 0569, version 2.01: 9 reactions and 10 genes.

1. Ferrochelatase, Cytosol
   Fe2+ + Protoporphyrin → 2 proton + Protoheme  (cytosol)
   Genes: BC17_RS19310

2. Heme O synthase, EC 2.5.1.-
   Farnesyl diphosphate + Water + Protoheme → Heme O + Diphosphate  (cytosol)
   Genes: BC17_RS19540

3. glutamate-1-semialdehyde aminotransferase, EC 5.4.3.8
   L-Glutamate 1-semialdehyde ⇌ 5-Amino-4-oxopentanoate  (cytosol)
   Genes: BC17_RS20805

4. Porphobilinogen Synthase, EC 4.2.1.24
   2 5-Amino-4-oxopentanoate → 2 Water + proton + Porphobilinogen  (cytosol)
   Genes: BC17_RS19820

5. Hydroxymethylbilane Synthase, EC 2.5.1.61, 4.3.1.8
   Water + 4 Porphobilinogen → Hydroxymethylbilane + 4 Ammonium  (cytosol)
   Genes: BC17_RS03110

6. Uroporphyrinogen-Iii Synthase, EC 4.2.1.75
   Hydroxymethylbilane → Water + Uroporphyrinogen III  (cytosol)
   Genes: BC17_RS03115 or (WP_001275859.1 or BC17_RS19975)

7. Uroporphyrinogen Decarboxylase (Uroporphyrinogen Iii), EC 4.1.1.37
   4 proton + Uroporphyrinogen III → 4 Carbon dioxide + Coproporphyrinogen III  (cytosol)
   Genes: BC17_RS02195

8. Coproporphyrinogen Oxidase (O2 Required), EC 1.3.3.3
   Coproporphyrinogen III + 2 proton + O2 → 2 Carbon dioxide + 2 Water + Protoporphyrinogen IX  (cytosol)
   Genes: BC17_RS09845

9. uroporphyrinogen decarboxylase (uroporphyrinogen I), EC 4.1.1.37
   UroporphyrinogenI + 4 proton → 4 Carbon dioxide + Coproporphyrinogen I  (cytosol)
   Genes: BC17_RS02195

Subsystem: Heme synthesis